Path2Models BMID000000142607: Terpenoid backbone biosynthesis
Organism: Bifidobacterium breve (strain NCIMB 8807 / UCC2003)
14 reactions and 9 genes.
The model assigns no subsystems; reactions are grouped by the KEGG pathway of their KEGG reaction, so a group may be only a fragment of its pathway. Arrows are two-way because the pipeline did not curate directions.

1. 1-Deoxy-D-xylulose-5-phosphate pyruvate-lyase (carboxylating), EC 2.2.1.7
   H(+) + pyruvate + D-glyceraldehyde 3-phosphate <=> CO(2) + 1-deoxy-D-xylulose 5-phosphate(2-)  (intracellular)
   Genes: Bbr_0565

2. 1-Deoxy-D-xylulose-5-phosphate isomeroreductase, EC 1.1.1.267
   H(+) + NADPH + 1-deoxy-D-xylulose 5-phosphate(2-) <=> 2-C-methyl-D-erythritol 4-phosphate(2-) + NADP(+)  (intracellular)
   Genes: Bbr_0657

3. CTP: 2-C-Methyl-D-erythritol 4-phosphate cytidylyltransferase, EC 2.7.7.60
   H(+) + diphosphate(3-) + 4-CDP-2-C-methyl-D-erythritol(2-) <=> H(+) + 2-C-methyl-D-erythritol 4-phosphate(2-) + CTP(3-)  (intracellular)
   Genes: Bbr_1703

4. dimethyallyl diphosphate:NADP+ oxidoreductase, EC 1.17.1.2
   Dimethylallyl diphosphate + H2O + NADP(+) <=> H(+) + NADPH + 1-hydroxy-2-methyl-2-(E)-butenyl 4-diphosphate  (intracellular)
   Genes: Bbr_1235

5. (E)-4-hydroxy-3-methylbut-2-en-1-yl-diphosphate:oxidized ferredoxin oxidoreductase (hydrating), EC 1.17.7.1
   H(+) + 2-C-methyl-D-erythritol 2,4-cyclic diphosphate(2-) + 2 reduced ferredoxin <=> 2 oxidized ferredoxin + H2O + 1-hydroxy-2-methyl-2-(E)-butenyl 4-diphosphate  (intracellular)
   Genes: Bbr_0658

6. R08210, EC 1.17.1.2
   Dimethylallyl diphosphate + H2O + NAD(+) <=> H(+) + NADH(2-) + 1-hydroxy-2-methyl-2-(E)-butenyl 4-diphosphate  (intracellular)
   Genes: Bbr_1235

7. isopentenyl-diphosphate:NAD(P)+ oxidoreductase, EC 1.17.1.2
   H2O + NADP(+) + Isopentenyl diphosphate <=> H(+) + NADPH + 1-hydroxy-2-methyl-2-(E)-butenyl 4-diphosphate  (intracellular)
   Genes: Bbr_1235

8. isopentenyl-diphosphate:NAD+ oxidoreductase, EC 1.17.1.2
   H2O + NAD(+) + Isopentenyl diphosphate <=> H(+) + NADH(2-) + 1-hydroxy-2-methyl-2-(E)-butenyl 4-diphosphate  (intracellular)
   Genes: Bbr_1235

9. ATP:4-(Cytidine 5'-diphospho)-2-C-methyl-D-erythritol 2-phosphotransferase, EC 2.7.1.148
   H(+) + 4-CDP-2-C-methyl-D-erythritol 2-phosphate + ADP <=> 4-CDP-2-C-methyl-D-erythritol(2-) + ATP  (intracellular)
   Genes: Bbr_1912

10. 2-Phospho-4-(cytidine 5'-diphospho)-2-C-methyl-D-erythritol CMP-lyase (cyclizing), EC 4.6.1.12
   4-CDP-2-C-methyl-D-erythritol 2-phosphate <=> 2-C-methyl-D-erythritol 2,4-cyclic diphosphate(2-) + CMP  (intracellular)
   Genes: Bbr_0748

11. GPPSYN-RXN, EC 2.5.1.1, 2.5.1.10, 2.5.1.29
   Dimethylallyl diphosphate + Isopentenyl diphosphate <=> Geranyl diphosphate + diphosphate(3-)  (intracellular)
   Genes: Bbr_1173

12. Geranyl-diphosphate:isopentenyl-diphosphate geranyltrans-transferase, EC 2.5.1.1, 2.5.1.10, 2.5.1.29
   Geranyl diphosphate + Isopentenyl diphosphate <=> diphosphate(3-) + Farnesyl diphosphate  (intracellular)
   Genes: Bbr_1173

13. (2E,6E)-farnesyl-diphosphate:isopentenyl-diphosphate cistransferase (adding 8 isopentenyl units), EC 2.5.1.31
   Farnesyl diphosphate + 8 Isopentenyl diphosphate <=> 8 diphosphate(3-) + Undecaprenyl diphosphate  (intracellular)
   Genes: Bbr_0661

14. trans,trans-Farnesyl-diphosphate:isopentenyl-diphosphate farnesyltranstransferase, EC 2.5.1.29
   Farnesyl diphosphate + Isopentenyl diphosphate <=> diphosphate(3-) + Geranylgeranyl diphosphate  (intracellular)
   Genes: Bbr_1173

Genes: Bbr_0565, Bbr_0657, Bbr_1703, Bbr_1912, Bbr_0748, Bbr_0658, Bbr_1235, Bbr_1173, Bbr_0661